Terpenoid backbone biosynthesis in Streptococcus pneumoniae SPN034183
Subsystem of Path2Models BMID000000142343, a genome-scale metabolic model of Streptococcus pneumoniae SPN034183. It holds 12 reactions and 9 genes.
The model assigns no subsystems; reactions are grouped by the KEGG pathway of their KEGG reaction, so a group may be only a fragment of its pathway. Arrows are two-way because the pipeline did not curate directions.

- H(+) + CoA + (3S)-3-hydroxy-3-methylglutaryl-CoA(5-) <-> acetoacetyl-CoA(4-) + H2O + acetyl-CoA(4-) in the intracellular. acetyl-CoA:acetoacetyl-CoA C-acetyltransferase (thioester-hydrolysing, carboxymethyl-forming) (EC 2.3.3.10, 4.1.3.5), encoded by SPN034183_15160. KEGG R01978.
- 2 H(+) + 2 NADH(2-) + (3S)-3-hydroxy-3-methylglutaryl-CoA(5-) <-> CoA + (R)-mevalonate + 2 NAD(+) in the intracellular. (R)-Mevalonate:NAD+ oxidoreductase (CoA-acetylating) (EC 1.1.1.88), encoded by SPN034183_15150. KEGG R02081.
- H(+) + (R)-5-phosphonatomevalonate(3-) + ADP <-> ATP + (R)-mevalonate in the intracellular. ATP:(R)-mevalonate 5-phosphotransferase (EC 2.7.1.36), encoded by SPN034183_03840. KEGG R02245.
- 2 H(+) + (3S)-3-hydroxy-3-methylglutaryl-CoA(5-) + 2 NADPH <-> CoA + (R)-mevalonate + 2 NADP(+) in the intracellular. (R)-Mevalonate:NADP+ oxidoreductase (CoA acylating) (EC 1.1.1.34), encoded by SPN034183_15150. KEGG R02082.
- Dimethylallyl diphosphate <-> Isopentenyl diphosphate in the intracellular. Isopentenyl-diphosphate delta3-delta2-isomerase (EC 5.3.3.2), encoded by SPN034183_03870. KEGG R01123.
- H(+) + CO(2) + ADP + Isopentenyl diphosphate + phosphate <-> ATP + (R)-Mevalonate-5-diphosphate in the intracellular. ATP:(R)-5-diphosphomevalonate carboxy-lyase (adding ATP; isopentenyl-diphosphate-forming) (EC 4.1.1.33), encoded by SPN034183_03850. KEGG R01121.
- (R)-Mevalonate-5-diphosphate + ADP <-> H(+) + ATP + (R)-5-phosphonatomevalonate(3-) in the intracellular. ATP:(R)-5-phosphomevalonate phosphotransferase (EC 2.7.4.2), encoded by SPN034183_03860. KEGG R03245.
- Dimethylallyl diphosphate + Isopentenyl diphosphate <-> Geranyl diphosphate + diphosphate(3-) in the intracellular. GPPSYN-RXN (EC 2.5.1.1, 2.5.1.10, 2.5.1.29), encoded by SPN034183_10800. KEGG R01658.
- Geranyl diphosphate + Isopentenyl diphosphate <-> diphosphate(3-) + Farnesyl diphosphate in the intracellular. Geranyl-diphosphate:isopentenyl-diphosphate geranyltrans-transferase (EC 2.5.1.1, 2.5.1.10, 2.5.1.29), encoded by SPN034183_10800. KEGG R02003.
- Farnesyl diphosphate + 8 Isopentenyl diphosphate <-> 8 diphosphate(3-) + Undecaprenyl diphosphate in the intracellular. (2E,6E)-farnesyl-diphosphate:isopentenyl-diphosphate cistransferase (adding 8 isopentenyl units) (EC 2.5.1.31), encoded by SPN034183_02870. KEGG R06447.
- H(+) + diphosphate(3-) + 4-CDP-2-C-methyl-D-erythritol(2-) <-> H(+) + 2-C-methyl-D-erythritol 4-phosphate(2-) + CTP(3-) in the intracellular. CTP: 2-C-Methyl-D-erythritol 4-phosphate cytidylyltransferase (EC 2.7.7.60), encoded by SPN034183_11360. KEGG R05633.
- Farnesyl diphosphate + Isopentenyl diphosphate <-> diphosphate(3-) + Geranylgeranyl diphosphate in the intracellular. trans,trans-Farnesyl-diphosphate:isopentenyl-diphosphate farnesyltranstransferase (EC 2.5.1.29), encoded by SPN034183_10800. KEGG R02061.